Generic genome-scale metabolic model of Homo sapiens (vttresearch/Comp2GPR): Reactions with no subsystem (part 1 of 11)
Organism: Homo sapiens
1522 reactions and 1083 genes.

reaction | equation | compartment | EC | gene rule | PMID
lipoprotein lipase (chylomicron) | chylomicron -> chylomicron remnant + 77243 TAG-chylomicron pool | extracellular | 3.1.1.34, 3.1.1.23 | (LPL and GPIHBP1) or MGLL or ABHD12 or SDC1 or ABHD6 | 3942763, 1279089, 5057882, 8728311, 16200213
lipoprotein lipase (VLDL) | VLDL -> 10385 TAG-VLDL pool + VLDL remnant | extracellular | 3.1.1.34, 3.1.1.23 | (LPL and GPIHBP1) or MGLL or ABHD12 or SDC1 or ABHD6 | -
fatty acid-uptake pool formation | 0.5 fatty acid-chylomicron pool + 0.5 fatty acid-VLDL pool -> fatty acid-uptake pool | extracellular | - | - | -
(10Z)-heptadecenoic acid formation | fatty acid-uptake pool -> 0.0001 (10Z)-heptadecenoic acid + 0.0001 (11Z,14Z)-eicosadienoic acid + 0.0001 (11Z,14Z,17Z)-eicosatrienoic acid + 0.0001 (13Z)-eicosenoic acid + 0.0001 (13Z)-octadecenoic acid + 0.0001 (13Z,16Z)-docosadienoic acid + 0.0001 (4Z,7Z,10Z,13Z,16Z)-DPA + 0.0001 (6Z,9Z)-octadecadienoic acid + 0.0001 (6Z,9Z,12Z,15Z,18Z)-TPA + 0.0001 (6Z,9Z,12Z,15Z,18Z,21Z)-THA + 0.0001 (7Z)-octadecenoic acid + 0.0001 (7Z)-tetradecenoic acid + 0.0001 (9E)-tetradecenoic acid + 0.0001 (9Z,12Z,15Z,18Z)-TTA + 0.0001 (9Z,12Z,15Z,18Z,21Z)-TPA + 0.0001 10,13,16,19-docosatetraenoic acid + 0.0001 10,13,16-docosatriynoic acid + 0.0001 12,15,18,21-tetracosatetraenoic acid + 0.0001 13,16,19-docosatrienoic acid + 0.0001 7-palmitoleic acid + 0.0001 8,11-eicosadienoic acid + 0.0001 9-eicosenoic acid + 0.0001 9-heptadecylenic acid + 0.0001 adrenic acid + 0.0082 arachidonate + 0.0001 behenic acid + 0.0001 cerotic acid + 0.0001 cis-cetoleic acid + 0.0001 cis-erucic acid + 0.0001 cis-gondoic acid + 0.0001 cis-vaccenic acid + 0.0041 DHA + 0.002 dihomo-gamma-linolenate + 0.0001 DPA + 0.0001 eicosanoate + 0.0001 elaidate + 0.001 EPA + 0.0001 gamma-linolenate + 0.0001 heneicosanoic acid + 0.0001 lauric acid + 0.0001 lignocerate + 0.1535 linoleate + 0.0092 linolenate + 0.0001 margaric acid + 0.0001 mead acid + 0.0338 myristic acid + 0.0001 nervonic acid + 0.0001 nonadecylic acid + 0.3837 oleate + 0.0001 omega-3-arachidonic acid + 0.3015 palmitate + 0.0522 palmitolate + 0.0001 pentadecylic acid + 0.0001 physeteric acid + 0.046 stearate + 0.0001 stearidonic acid + 0.0001 tricosanoic acid + 0.0001 tridecylic acid + 0.0001 ximenic acid | extracellular | - | - | -
(10Z)-heptadecenoic acid to NEFA blood pool out conversion | 0.0001 (10Z)-heptadecenoic acid + 0.0023 (11Z,14Z)-eicosadienoic acid + 0.0003 (11Z,14Z,17Z)-eicosatrienoic acid + 0.0002 (13Z)-eicosenoic acid + 0.003 (13Z)-octadecenoic acid + 0.0001 (13Z,16Z)-docosadienoic acid + 0.0001 (4Z,7Z,10Z,13Z,16Z)-DPA + 0.0001 (6Z,9Z)-octadecadienoic acid + 0.0001 (6Z,9Z,12Z,15Z,18Z)-TPA + 0.0001 (6Z,9Z,12Z,15Z,18Z,21Z)-THA + 0.0001 (7Z)-octadecenoic acid + 0.0004 (7Z)-tetradecenoic acid + 0.0023 (9E)-tetradecenoic acid + 0.0001 (9Z,12Z,15Z,18Z)-TTA + 0.0001 (9Z,12Z,15Z,18Z,21Z)-TPA + 0.0001 10,13,16,19-docosatetraenoic acid + 0.0001 10,13,16-docosatriynoic acid + 0.0001 12,15,18,21-tetracosatetraenoic acid + 0.0001 13,16,19-docosatrienoic acid + 0.0045 7-palmitoleic acid + 0.0002 8,11-eicosadienoic acid + 0.001 9-eicosenoic acid + 0.0037 9-heptadecylenic acid + 0.0008 adrenic acid + 0.0051 arachidonate + 0.0002 behenic acid + 0.0001 cerotic acid + 0.0001 cis-cetoleic acid + 0.0002 cis-erucic acid + 0.0046 cis-gondoic acid + 0.0204 cis-vaccenic acid + 0.0012 DHA + 0.0021 dihomo-gamma-linolenate + 0.0009 DPA + 0.0009 eicosanoate + 0.0001 elaidate + 0.0009 EPA + 0.0005 gamma-linolenate + 0.0001 heneicosanoic acid + 0.0061 lauric acid + 0.0001 lignocerate + 0.1573 linoleate + 0.0073 linolenate + 0.0001 margaric acid + 0.0001 mead acid + 0.035 myristic acid + 0.0001 nervonic acid + 0.0001 nonadecylic acid + 0.383 oleate + 0.0004 omega-3-arachidonic acid + 0.2478 palmitate + 0.0395 palmitolate + 0.0039 pentadecylic acid + 0.0001 physeteric acid + 0.0613 stearate + 0.0001 stearidonic acid + 0.0001 tricosanoic acid + 0.0001 tridecylic acid + 0.0001 ximenic acid -> NEFA blood pool out | extracellular | - | - | -
lipoprotein lipase (HDL) | HDL -> 20 cholesterol + 160 cholesterol-ester pool + HDL remnant | extracellular | 3.1.1.34 | LPL and GPIHBP1 | -
lipoprotein lipase (LDL) | LDL -> 680 cholesterol + 1515 cholesterol-ester pool + LDL remnant | extracellular | 3.1.1.34 | LPL and GPIHBP1 | -
NEFA blood pool in to (10Z)-heptadecenoic acid conversion | NEFA blood pool in -> 0.0048 (10Z)-heptadecenoic acid + 0.0016 (11Z,14Z)-eicosadienoic acid + 0.0016 (11Z,14Z,17Z)-eicosatrienoic acid + 0.0001 (13Z)-eicosenoic acid + 0.0001 (13Z)-octadecenoic acid + 0.0001 (13Z,16Z)-docosadienoic acid + 0.0001 (4Z,7Z,10Z,13Z,16Z)-DPA + 0.0001 (6Z,9Z)-octadecadienoic acid + 0.0001 (6Z,9Z,12Z,15Z,18Z)-TPA + 0.0001 (6Z,9Z,12Z,15Z,18Z,21Z)-THA + 0.0001 (7Z)-octadecenoic acid + 0.0001 (7Z)-tetradecenoic acid + 0.0001 (9E)-tetradecenoic acid + 0.0001 (9Z,12Z,15Z,18Z)-TTA + 0.0001 (9Z,12Z,15Z,18Z,21Z)-TPA + 0.0001 10,13,16,19-docosatetraenoic acid + 0.0001 10,13,16-docosatriynoic acid + 0.0001 12,15,18,21-tetracosatetraenoic acid + 0.0001 13,16,19-docosatrienoic acid + 0.0001 7-palmitoleic acid + 0.0001 8,11-eicosadienoic acid + 0.0001 9-eicosenoic acid + 0.0001 9-heptadecylenic acid + 0.0017 adrenic acid + 0.0137 arachidonate + 0.0007 behenic acid + 0.0005 cerotic acid + 0.0001 cis-cetoleic acid + 0.0002 cis-erucic acid + 0.0001 cis-gondoic acid + 0.0001 cis-vaccenic acid + 0.0046 DHA + 0.0025 dihomo-gamma-linolenate + 0.0019 DPA + 0.0011 eicosanoate + 0.0001 elaidate + 0.002 EPA + 0.0048 gamma-linolenate + 0.0001 heneicosanoic acid + 0.0034 lauric acid + 0.0012 lignocerate + 0.071 linoleate + 0.0005 linolenate + 0.0056 margaric acid + 0.0005 mead acid + 0.0283 myristic acid + 0.0003 nervonic acid + 0.0001 nonadecylic acid + 0.3746 oleate + 0.0001 omega-3-arachidonic acid + 0.2949 palmitate + 0.0686 palmitolate + 0.003 pentadecylic acid + 0.0001 physeteric acid + 0.1031 stearate + 0.0001 stearidonic acid + 0.0002 tricosanoic acid + 0.0001 tridecylic acid + 0.0001 ximenic acid | extracellular | - | - | -
SMCFA-blood-pool to butyrate conversion | SMCFA-blood-pool -> 0.125 butyrate + 0.125 decanoic acid + 0.125 heptylic acid + 0.125 hexanoic acid + 0.125 nonanoic acid + 0.125 octanoic acid + 0.125 undecylic acid + 0.125 valeric acid | extracellular | - | - | -
(1aalpha,2beta,3alpha,11calpha)... to xenobiotics conversion | (1aalpha,2beta,3alpha,11calpha)-1a,2,3,11c-tetrahydro-6,11-dimethylbenzo[6,7]phenanthro[3,4-b]oxirene-2,3-diol [cytosol] + (1R)-hydroxy-(2R)-glutathionyl-1,2-dihydronaphthalene [cytosol] + (1S)-hydroxy-(2S)-glutathionyl-1,2-dihydronaphthalene [cytosol] + 1,2-dihydroxy-3,4-epoxy-1,2,3,4-tetrahydronaphthalene [cytosol] + 1,2-naphthoquinone [cytosol] + 1,4-naphthoquinone [cytosol] + 1-naphthylamine [cytosol] + 1-nitro-5,6-dihydroxy-dihydronaphthalene [cytosol] + 1-nitro-5-glutathionyl-6-hydroxy-5,6-dihydronaphthalene [cytosol] + 1-nitro-5-hydroxy-6-glutathionyl-5,6-dihydronaphthalene [cytosol] + 1-nitro-7-glutathionyl-8-hydroxy-7,8-dihydronaphthalene [cytosol] + 1-nitro-7-hydroxy-8-glutathionyl-7,8-dihydronaphthalene [cytosol] + 2,2-dichloro-1,1-ethanediol [cytosol] + 2,3-dihydro-2-S-glutathionyl-3-hydroxy bromobenzene [cytosol] + 2-bromophenol [cytosol] + 3,4-dihydro-3-hydroxy-4-S-glutathionyl bromobenzene [cytosol] + 3-succinoylpyridine [cytosol] + 4-(methylnitrosamino)-1-(1-oxido-3-pyridinyl)-1-butanone [cytosol] + 4-(methylnitrosamino)-1-(3-pyridyl)-1-butanol glucuronide [cytosol] + 4-(methylnitrosamino)-1-(3-pyridyl-N-oxide)-1-butanol [cytosol] + 4,5-dihydro-4-hydroxy-5-S-glutathionyl-benzo[a]pyrene [cytosol] + 4-bromo-3,5-cyclohexadiene-1,2-dione [cytosol] + 6-[2,3-dihydroxy-1-(hydroxymethyl)propyl]-1,2-dihydro-7-hydroxy-9-methoxy-cyclopenta[c][1]benzopyran-3,4-dione [cytosol] + 7,8-dihydro-7-hydroxy-8-S-glutathionyl-benzo[a]pyrene [cytosol] + 7-hydroxymethyl-12-methylbenz[a]anthracene sulfate [cytosol] + 9-hydroxybenzo[a]pyrene-4,5-oxide [cytosol] + aflatoxin B1-endo-8,9-epoxide [cytosol] + aflatoxin B1-exo-8,9-epoxide-GSH [cytosol] + aflatoxin M1-8,9-epoxide [cytosol] + aflatoxin Q1 [cytosol] + benzo[a]pyrene-7,8-dihydrodiol-9,10-oxide [cytosol] + dichloroacetate [cytosol] + gamma-hydroxy-3-pyridinebutanoate [cytosol] + 2 hydrobromic acid [cytosol] + hydrochloride [cytosol] + nitrogen [cytosol] + NNAL-N-glucuronide [cytosol] + N-nitrosomethanamine [cytosol] + S-(1,2-dichlorovinyl)glutathione [cytosol] + S-(2,2-dichloro-1-hydroxy)ethyl glutathione [cytosol] + S-(2-hydroxyethyl)glutathione [cytosol] + trans-5,6-dihydro-5,6-dihydroxy-7,12-dimethylbenz[a]anthracene [cytosol] + trichloroethanol glucuronide [cytosol] -> xenobiotics [extracellular] | several | - | - | -
carnitine O-acetyltransferase (O-butanoylcarnitine) | CoA + O-butanoylcarnitine <-> butyryl-CoA + L-carnitine | mitochondria | 2.3.1.7 | CRAT or CPT2 | 12133002, 4475632, 5810070
Octanoyl-CoA:L-carnitine O-octanoyltransferase | CoA + L-octanoylcarnitine <-> L-carnitine + octanoyl-CoA | mitochondria | 2.3.1.137 | CROT | 1735445, 1988962, 2355017, 6361812, 7892212
carnitine O-acetyltransferase (tridecanoylcarnitine) | CoA + tridecanoylcarnitine <-> L-carnitine + tridecanoyl-CoA | mitochondria | 2.3.1.7 | CRAT or CPT2 | -
carnitine O-acetyltransferase ((7Z)-tetradecenoyl-CoA) | (7Z)-tetradecenoyl-CoA + L-carnitine <-> CoA + tetradecenoylcarnitine(7) | mitochondria | 2.3.1.7 | CRAT or CPT2 | -
carnitine O-acetyltransferase (5-tetradecenoyl-CoA) | 5-tetradecenoyl-CoA + L-carnitine <-> CoA + tetradecenoylcarnitine(9) | mitochondria | 2.3.1.7 | CRAT or CPT2 | -
carnitine O-acetyltransferase (heptadecanoylcarnitine) | CoA + heptadecanoylcarnitine <-> heptadecanoyl-CoA + L-carnitine | mitochondria | 2.3.1.7 | CRAT or CPT2 | -
carnitine O-acetyltransferase ((10Z)-heptadecenoyl-CoA) | (10Z)-heptadecenoyl-CoA + L-carnitine <-> CoA + heptadecenoylcarnitine(7) | mitochondria | 2.3.1.7 | CRAT or CPT2 | -
carnitine O-acetyltransferase (9-heptadecenoyl-CoA) | 9-heptadecenoyl-CoA + L-carnitine <-> CoA + heptadecenoylcarnitine(8) | mitochondria | 2.3.1.7 | CRAT or CPT2 | -
carnitine O-acetyltransferase (L-oleoylcarnitine) | CoA + L-oleoylcarnitine <-> L-carnitine + oleoyl-CoA | mitochondria | 2.3.1.7 | CRAT or CPT2 | 1735445, 1988962, 2355017, 6361812, 7892212
carnitine O-acetyltransferase ((9E)-octadecenoyl-CoA) | (9E)-octadecenoyl-CoA + L-carnitine <-> (9E)-octadecenoylcarnitine + CoA | mitochondria | 2.3.1.7 | CRAT or CPT2 | -
carnitine O-acetyltransferase ((7Z)-octadecenoyl-CoA) | (7Z)-octadecenoyl-CoA + L-carnitine <-> CoA + octadecenoylcarnitine(11) | mitochondria | 2.3.1.7 | CRAT or CPT2 | -
carnitine O-acetyltransferase ((6Z,9Z)-octadecadienoyl-CoA) | (6Z,9Z)-octadecadienoyl-CoA + L-carnitine <-> (6Z,9Z)-octadecadienoylcarnitine + CoA | mitochondria | 2.3.1.7 | CRAT or CPT2 | -
carnitine O-acetyltransferase (nonadecanoylcarnitine) | CoA + nonadecanoylcarnitine <-> L-carnitine + nonadecanoyl-CoA | mitochondria | 2.3.1.7 | CRAT or CPT2 | -
carnitine O-acetyltransferase ((13Z)-eicosenoyl-CoA) | (13Z)-eicosenoyl-CoA + L-carnitine <-> CoA + eicosenoylcarnitine(7) | mitochondria | 2.3.1.7 | CRAT or CPT2 | -
carnitine O-acetyltransferase ((8Z,11Z)-eicosadienoyl-CoA) | (8Z,11Z)-eicosadienoyl-CoA + L-carnitine <-> (8Z,11Z)-eicosadienoylcarnitine + CoA | mitochondria | 2.3.1.7 | CRAT or CPT2 | -
carnitine O-acetyltransferase ((5Z,8Z,11Z)-eicosatrienoyl-CoA) | (5Z,8Z,11Z)-eicosatrienoyl-CoA + L-carnitine <-> (5Z,8Z,11Z)-eicosatrienoylcarnitine + CoA | mitochondria | 2.3.1.7 | CRAT or CPT2 | -
carnitine O-acetyltransferase (heneicosanoylcarnitine) | CoA + heneicosanoylcarnitine <-> heneicosanoyl-CoA + L-carnitine | mitochondria | 2.3.1.7 | CRAT or CPT2 | -
carnitine O-acetyltransferase (docosanoylcarnitine) | CoA + docosanoylcarnitine <-> docosanoyl-CoA + L-carnitine | mitochondria | 2.3.1.7 | CRAT or CPT2 | -
carnitine O-acetyltransferase ((11Z)-docosenoyl-CoA) | (11Z)-docosenoyl-CoA + L-carnitine <-> CoA + docosenoylcarnitine(11) | mitochondria | 2.3.1.7 | CRAT or CPT2 | -
carnitine O-acetyltransferase ((6Z,9Z,12Z,15Z)-octadecatetraenoyl-CoA) | (6Z,9Z,12Z,15Z)-octadecatetraenoyl-CoA + L-carnitine <-> (6Z,9Z,12Z,15Z)-octadecatetraenoylcarnitine + CoA | mitochondria | 2.3.1.7 | CRAT or CPT2 | -
carnitine O-acetyltransferase ((8Z,11Z,14Z,17Z)-eicosatetraenoyl-CoA) | (8Z,11Z,14Z,17Z)-eicosatetraenoyl-CoA + L-carnitine <-> (8Z,11Z,14Z,17Z)-eicosatetraenoylcarnitine + CoA | mitochondria | 2.3.1.7 | CRAT or CPT2 | -
carnitine O-acetyltransferase ((5Z,8Z,11Z,14Z,17Z)-eicosapentaenoyl-CoA) | (5Z,8Z,11Z,14Z,17Z)-eicosapentaenoyl-CoA + L-carnitine <-> (5Z,8Z,11Z,14Z,17Z)-eicosapentaenoylcarnitine + CoA | mitochondria | 2.3.1.7 | CRAT or CPT2 | -
carnitine O-acetyltransferase ((11Z,14Z,17Z)-eicosatrienoyl-CoA) | (11Z,14Z,17Z)-eicosatrienoyl-CoA + L-carnitine <-> (11Z,14Z,17Z)-eicosatrienoylcarnitine + CoA | mitochondria | 2.3.1.7 | CRAT or CPT2 | -
carnitine O-acetyltransferase (13,16,19-docosatrienoyl-CoA) | 13,16,19-docosatrienoyl-CoA + L-carnitine <-> 13,16,19-docosatrienoylcarnitine + CoA | mitochondria | 2.3.1.7 | CRAT or CPT2 | -
carnitine O-acetyltransferase (10,13,16,19-docosatetraenoyl-CoA) | 10,13,16,19-docosatetraenoyl-CoA + L-carnitine <-> 10,13,16,19-docosatetraenoylcarnitine + CoA | mitochondria | 2.3.1.7 | CRAT or CPT2 | -
carnitine O-acetyltransferase (gamma-linolenoylcarnitine) | CoA + gamma-linolenoylcarnitine <-> gamma-linolenoyl-CoA + L-carnitine | mitochondria | 2.3.1.7 | CRAT or CPT2 | -
carnitine O-acetyltransferase ((4Z,7Z,10Z,13Z,16Z)-docosapentaenoyl-CoA) | (4Z,7Z,10Z,13Z,16Z)-docosapentaenoyl-CoA + L-carnitine <-> (4Z,7Z,10Z,13Z,16Z)-docosapentaenoylcarnitine + CoA | mitochondria | 2.3.1.7 | CRAT or CPT2 | -
carnitine O-acetyltransferase ((13Z,16Z)-docosadienoyl-CoA) | (13Z,16Z)-docosadienoyl-CoA + L-carnitine <-> (13Z,16Z)-docosadienoylcarnitine + CoA + H+ | mitochondria | 2.3.1.7 | CRAT or CPT2 | -
carnitine O-acetyltransferase (10,13,16-docosatrienoyl-CoA) | 10,13,16-docosatrienoyl-CoA + L-carnitine <-> 10,13,16-docosatrienoylcarnitine + CoA | mitochondria | 2.3.1.7 | CRAT or CPT2 | -
2(S),6-dimethyl-heptanoyl-CoA to 2,6-dimethylheptanoyl-carnitine conversion | 2(S),6-dimethyl-heptanoyl-CoA + L-carnitine <-> 2,6-dimethylheptanoyl-carnitine + CoA | mitochondria | - | - | -
medium-chain acyl-CoA dehydrogenase (nonadecanoyl-CoA) | FAD + nonadecanoyl-CoA -> (2E)-nonadecenoyl-CoA + FADH2 | mitochondria | 1.3.8.7, 1.3.8.8, 1.3.8.9, 1.3.99.- | ACADVL or ACADL or ACADM or ACAD9 | -
hydroxyacyl-CoA dehydrogenase trifunctional multienzyme complex ((2E)-nonadecenoyl-CoA) | (2E)-nonadecenoyl-CoA + H2O -> 3-hydroxynonadecanoyl-CoA | mitochondria | 4.2.1.17 | HADHA and HADHB | -
phospholipids extracellular pool formation | 2 bile-PC pool + PC-LD pool + PE-LD pool -> phospholipids extracellular pool | extracellular | - | - | -
phosphatidate cytidylyltransferase (CTP) | CTP + H+ + phosphatidate-CL pool -> CDP-diacylglycerol-CL pool + PPi | mitochondria | 2.7.7.41 | CDS2 or CDS1 | 1330695, 9115637
phosphatidylglycerophosphate synthase (CDP-diacylglycerol-CL pool) | CDP-diacylglycerol-CL pool + sn-glycerol-3-phosphate -> CMP + H+ + PGP-CL pool | mitochondria | 2.7.8.5 | PGS1 | 10799718, 12531542, 566612
phosphatidylglycerophosphatase (PGP-CL pool) | H2O + PGP-CL pool -> PG-CL pool + Pi | mitochondria | 3.1.3.27 | - | 10799718, 12531542, 566612
phospholipase D (PS-LD pool) | H2O + PS-LD pool -> H+ + phosphatidate-LD-PS pool + serine | cytosol | 3.1.4.4 | PLD1 or PLD2 | 11182251
alanine to biomass conversion | alanine [cytosol] + arginine [cytosol] + asparagine [cytosol] + aspartate [cytosol] + cholesterol [cytosol] + cholesterol-ester pool [endoplasmic reticulum] + CL pool [cytosol] + cofactors and vitamins [cytosol] + cysteine [cytosol] + DNA [nucleus] + DNA-5-methylcytosine [nucleus] + glutamate [cytosol] + glutamine [cytosol] + glycine [cytosol] + histidine [cytosol] + isoleucine [cytosol] + leucine [cytosol] + lipid droplet [cytosol] + lysine [cytosol] + methionine [cytosol] + phenylalanine [cytosol] + phosphatidate-LD-TAG pool [cytosol] + PI pool [cytosol] + proline [cytosol] + RNA [cytosol] + serine [cytosol] + SM pool [cytosol] + threonine [cytosol] + tryptophan [cytosol] + tyrosine [cytosol] + valine [cytosol] + glycogen [cytosol] -> biomass [cytosol] | several | - | - | - Closed in the default model.
Generic Human Biomass Reaction | 0.505626 alanine [cytosol] + 0.35926 arginine [cytosol] + 0.279425 asparagine [cytosol] + 0.352607 aspartate [cytosol] + 20.7045 ATP [cytosol] + 0.020401 cholesterol [cytosol] + 0.011658 CL pool [cytosol] + 0.039036 CTP [cytosol] + 0.046571 cysteine [cytosol] + 0.013183 dATP [nucleus] + 0.009442 dCTP [nucleus] + 0.009898 dGTP [nucleus] + 0.013091 dTTP [nucleus] + 0.275194 glucose-6-phosphate [cytosol] + 0.385872 glutamate [cytosol] + 0.325996 glutamine [cytosol] + 0.538891 glycine [cytosol] + 0.036117 GTP [cytosol] + 20.6508 H2O [cytosol] + 0.126406 histidine [cytosol] + 0.286078 isoleucine [cytosol] + 0.545544 leucine [cytosol] + 0.592114 lysine [cytosol] + 0.153018 methionine [cytosol] + 0.154463 PC-LD pool [cytosol] + 0.055374 PE-LD pool [cytosol] + 0.002914 PG-CL pool [cytosol] + 0.259466 phenylalanine [cytosol] + 0.023315 PI pool [cytosol] + 0.412484 proline [cytosol] + 0.005829 PS-LD pool [cytosol] + 0.392525 serine [cytosol] + 0.017486 SM pool [cytosol] + 0.31269 threonine [cytosol] + 0.013306 tryptophan [cytosol] + 0.159671 tyrosine [cytosol] + 0.053446 UTP [cytosol] + 0.352607 valine [cytosol] -> 20.6508 ADP [cytosol] + 20.6508 H+ [cytosol] + 20.6508 Pi [cytosol] + biomass [cytosol] | several | - | - | - Closed in the default model.
[protein] to [protein]-L-serine conversion | [protein] + serine -> [protein]-L-serine + H2O | cytosol | - | - | -
dolichyl-beta-D-mannosyl-phosphate:protein-serine O-D-mannosyltransferase | dolichyl-phosphate + H+ + O-D-mannosylprotein <-> [protein]-L-serine + dolichyl-phosphate-D-mannose | cytosol | 2.4.1.109 | POMT2 and POMT1 | -
Biomass maintenance reaction without replication precursors | 0.50563 alanine + 0.35926 arginine + 0.27942 asparagine + 0.35261 aspartate + 20.7045 ATP + 0.020401 cholesterol + 0.011658 CL pool + 0.039036 CTP + 0.046571 cysteine + 0.27519 glucose-6-phosphate + 0.38587 glutamate + 0.326 glutamine + 0.53889 glycine + 0.036117 GTP + 20.6508 H2O + 0.12641 histidine + 0.28608 isoleucine + 0.54554 leucine + 0.59211 lysine + 0.15302 methionine + 0.15446 PC-LD pool + 0.055374 PE-LD pool + 0.002914 PG-CL pool + 0.25947 phenylalanine + 0.023315 PI pool + 0.41248 proline + 0.005829 PS-LD pool + 0.39253 serine + 0.017486 SM pool + 0.31269 threonine + 0.013306 tryptophan + 0.15967 tyrosine + 0.053446 UTP + 0.35261 valine -> 20.6508 ADP + 20.6508 H+ + 20.6508 Pi + biomass | cytosol | - | - | - Closed in the default model.
Small metabolite pool for biomass reaction | 0.0043 (S)-dihydroorotate + 0.0014 2,3-bisphospho-D-glycerate + 0.0022 3-phospho-D-glycerate + 0.0025 3-phosphoserine + 0.0002 acetyl-CoA + 0.0033 ADP + 0.0046 AKG + 0.0404 alanine + 0.0002 AMP + 0.0015 arginine + 0.0012 asparagine + 0.0865 aspartate + 0.0271 ATP + 0.0034 citrate + 0.0234 CoA + 0.0052 CTP + 0.0005 cysteine + 0.0001 dAMP + 0.0002 dCMP + 0.0094 DHAP + 0.0088 fructose-1,6-bisphosphate + 0.0006 fructose-6-phosphate + 0.0028 fumarate + 0.0008 D-glyceraldehyde 3-phosphate + 0.0002 GDP + 0.0039 glucose-6-phosphate + 0.3694 glutamate + 0.0998 glutamine + 0.0215 glycine + 0.0001 GMP + 0.0179 GSH + 0.0001 GSSG + 0.0039 GTP + 0.0024 histidine + 0.0002 isocitrate + 0.0102 isoleucine + 0.0102 leucine + 0.0029 lysine + 0.0081 malate + 0.0037 methionine + 0.0029 NAD+ + 0.0004 NADH + 0.0002 NADP+ + 0.0004 NADPH + 0.0049 phenylalanine + 0.0102 phenylpyruvate + 0.0071 proline + 0.034 pyruvate + 0.0002 ribose-5-phosphate + 0.0282 serine + 0.0388 threonine + 0.001 tryptophan + 0.0054 tyrosine + 0.0008 UDP + 0.0088 UDP-glucose + 0.0006 UDP-glucuronate + 0.052 UDP-N-acetylglucosamine + 0.0102 UTP + 0.0088 valine -> metabolite pool biomass | cytosol | - | - | -
Generic human cell biomass reaction | 45 ATP [cytosol] + 0.0267 DNA [nucleus] + 45 H2O [cytosol] + 0.1124 RNA [cytosol] + 0.4062 glycogen [cytosol] + 0.0012 cofactor pool biomass [cytosol] + 5.3375 protein pool biomass [cytosol] + 0.2212 lipid pool biomass [cytosol] + 0.4835 metabolite pool biomass [cytosol] -> 45 ADP [cytosol] + 45 H+ [cytosol] + 45 Pi [cytosol] + biomass [cytosol] | several | - | - | -
HMR Biomass Renal Cancer Reaction | 0.0031466 1,2-diacylglycerol-LD-TAG pool [cytosol] + 0.0012642 2-lysolecithin pool [cytosol] + 0.11871 alanine [cytosol] + 0.0009274 arginine [cytosol] + 0.012056 asparagine [cytosol] + 0.69277 aspartate [cytosol] + 0.0082708 cholesterol [cytosol] + 0.0065713 cholesterol-ester pool [endoplasmic reticulum] + 0.00057356 CL pool [cytosol] + 0.001 cofactors and vitamins [cytosol] + 0.0012056 cysteine [cytosol] + 0.007581 DNA [nucleus] + 0.16786 glutamate [cytosol] + 0.19104 glutamine [cytosol] + 0.13911 glycine [cytosol] + 0.028749 histidine [cytosol] + 0.0037096 isoleucine [cytosol] + 0.011129 leucine [cytosol] + 0.009274 lysine [cytosol] + 0.0018548 methionine [cytosol] + 0.017171 PC-LD pool [cytosol] + 0.020051 PE-LD pool [cytosol] + 0.0037096 phenylalanine [cytosol] + 0.016414 phosphatidate-LD-TAG pool [cytosol] + 0.0030972 PI pool [cytosol] + 0.017992 proline [cytosol] + 0.005891 PS-LD pool [cytosol] + 0.0308145 RNA [cytosol] + 0.037096 serine [cytosol] + 0.0024143 SM pool [cytosol] + 0.027482 TAG-LD pool [cytosol] + 0.020403 threonine [cytosol] + 0.0009274 tryptophan [cytosol] + 0.0055644 tyrosine [cytosol] + 0.012056 valine [cytosol] + 0.26551 glycogen [cytosol] + 0.0038601 1-acylglycerol-3P pool [cytosol] -> biomass [cytosol] | several | 2.5.1.18 | - | - Closed in the default model.
(10Z)-heptadecenoic acid formation | fatty acid-LD-TG1 pool (liver tissue) -> 0.0001 (10Z)-heptadecenoic acid + 0.0001 (11Z,14Z)-eicosadienoic acid + 0.0001 (11Z,14Z,17Z)-eicosatrienoic acid + 0.0001 (13Z)-eicosenoic acid + 0.0001 (13Z)-octadecenoic acid + 0.0001 (13Z,16Z)-docosadienoic acid + 0.0001 (4Z,7Z,10Z,13Z,16Z)-DPA + 0.0001 (6Z,9Z)-octadecadienoic acid + 0.0001 (6Z,9Z,12Z,15Z,18Z)-TPA + 0.0001 (6Z,9Z,12Z,15Z,18Z,21Z)-THA + 0.0001 (7Z)-octadecenoic acid + 0.0001 (7Z)-tetradecenoic acid + 0.0001 (9E)-tetradecenoic acid + 0.0001 (9Z,12Z,15Z,18Z)-TTA + 0.0001 (9Z,12Z,15Z,18Z,21Z)-TPA + 0.0001 10,13,16,19-docosatetraenoic acid + 0.0001 10,13,16-docosatriynoic acid + 0.0001 12,15,18,21-tetracosatetraenoic acid + 0.0001 13,16,19-docosatrienoic acid + 0.0001 7-palmitoleic acid + 0.0001 8,11-eicosadienoic acid + 0.0001 9-eicosenoic acid + 0.0001 9-heptadecylenic acid + 0.0001 adrenic acid + 0.0024 arachidonate + 0.0001 behenic acid + 0.0001 cerotic acid + 0.0001 cis-cetoleic acid + 0.0001 cis-erucic acid + 0.0001 cis-gondoic acid + 0.0208 cis-vaccenic acid + 0.0005 DHA + 0.0013 dihomo-gamma-linolenate + 0.0017 DPA + 0.0001 eicosanoate + 0.0001 elaidate + 0.0013 EPA + 0.0048 gamma-linolenate + 0.0001 heneicosanoic acid + 0.0001 lauric acid + 0.0001 lignocerate + 0.0741 linoleate + 0.0037 linolenate + 0.0001 margaric acid + 0.0001 mead acid + 0.0096 myristic acid + 0.0001 nervonic acid + 0.0001 nonadecylic acid + 0.122 oleate + 0.0001 omega-3-arachidonic acid + 0.64 palmitate + 0.0286 palmitolate + 0.0001 pentadecylic acid + 0.0001 physeteric acid + 0.082 stearate + 0.0028 stearidonic acid + 0.0001 tricosanoic acid + 0.0001 tridecylic acid + 0.0001 ximenic acid | cytosol | - | - | 16137923
long-chain-fatty-acid-CoA ligase ((10Z)-heptadecenoic acid) | (10Z)-heptadecenoic acid + ATP + CoA -> (10Z)-heptadecenoyl-CoA + AMP + PPi | cytosol | 6.2.1.3 | ACSL4 or ACSBG1 or ACSL3 or ACSBG2 or SLC27A2 or ACSL1 or ACSL6 or ACSL5 | -
(10Z)-heptadecenoyl-CoA hydrolase | (10Z)-heptadecenoyl-CoA + H2O -> (10Z)-heptadecenoic acid + CoA + H+ | cytosol | 3.1.2.2 | ACOT1 or ACOT7 or BAAT or THEM4 | -
(10Z)-heptadecenoic acid formation | fatty acid-LD-PC pool (liver tissue) <-> 0.0005 (10Z)-heptadecenoic acid + 0.0005 (11Z,14Z)-eicosadienoic acid + 0.0005 (11Z,14Z,17Z)-eicosatrienoic acid + 0.0005 (13Z)-eicosenoic acid + 0.0005 (13Z)-octadecenoic acid + 0.0005 (13Z,16Z)-docosadienoic acid + 0.0039 (4Z,7Z,10Z,13Z,16Z)-DPA + 0.0005 (6Z,9Z)-octadecadienoic acid + 0.0005 (6Z,9Z,12Z,15Z,18Z)-TPA + 0.0005 (6Z,9Z,12Z,15Z,18Z,21Z)-THA + 0.0005 (7Z)-octadecenoic acid + 0.0005 (7Z)-tetradecenoic acid + 0.0005 (9E)-tetradecenoic acid + 0.0005 (9Z,12Z,15Z,18Z)-TTA + 0.0005 (9Z,12Z,15Z,18Z,21Z)-TPA + 0.0005 10,13,16,19-docosatetraenoic acid + 0.0005 10,13,16-docosatriynoic acid + 0.0005 12,15,18,21-tetracosatetraenoic acid + 0.0005 13,16,19-docosatrienoic acid + 0.0005 7-palmitoleic acid + 0.0005 8,11-eicosadienoic acid + 0.0005 9-eicosenoic acid + 0.0005 9-heptadecylenic acid + 0.0011 adrenic acid + 0.0709 arachidonate + 0.0005 behenic acid + 0.0005 cerotic acid + 0.0005 cis-cetoleic acid + 0.0005 cis-erucic acid + 0.0005 cis-gondoic acid + 0.0271 cis-vaccenic acid + 0.0252 DHA + 0.0228 dihomo-gamma-linolenate + 0.0056 DPA + 0.0005 eicosanoate + 0.0005 elaidate + 0.0109 EPA + 0.0036 gamma-linolenate + 0.0005 heneicosanoic acid + 0.0005 lauric acid + 0.0005 lignocerate + 0.2479 linoleate + 0.0047 linolenate + 0.0005 margaric acid + 0.0005 mead acid + 0.0054 myristic acid + 0.0005 nervonic acid + 0.0005 nonadecylic acid + 0.1143 oleate + 0.0178 omega-3-arachidonic acid + 0.2781 palmitate + 0.0105 palmitolate + 0.0005 pentadecylic acid + 0.0005 physeteric acid + 0.1271 stearate + 0.0026 stearidonic acid + 0.0005 tricosanoic acid + 0.0005 tridecylic acid + 0.0005 ximenic acid | cytosol | - | - | 16137923
(10Z)-heptadecenoic acid formation | fatty acid-LD-SM pool (liver tissue) <-> 0.002 (10Z)-heptadecenoic acid + 0.002 (11Z,14Z)-eicosadienoic acid + 0.002 (11Z,14Z,17Z)-eicosatrienoic acid + 0.002 (13Z)-eicosenoic acid + 0.002 (13Z)-octadecenoic acid + 0.002 (13Z,16Z)-docosadienoic acid + 0.002 (4Z,7Z,10Z,13Z,16Z)-DPA + 0.002 (6Z,9Z)-octadecadienoic acid + 0.002 (6Z,9Z,12Z,15Z,18Z)-TPA + 0.002 (6Z,9Z,12Z,15Z,18Z,21Z)-THA + 0.002 (7Z)-octadecenoic acid + 0.002 (7Z)-tetradecenoic acid + 0.002 (9E)-tetradecenoic acid + 0.002 (9Z,12Z,15Z,18Z)-TTA + 0.002 (9Z,12Z,15Z,18Z,21Z)-TPA + 0.002 10,13,16,19-docosatetraenoic acid + 0.002 10,13,16-docosatriynoic acid + 0.002 12,15,18,21-tetracosatetraenoic acid + 0.002 13,16,19-docosatrienoic acid + 0.002 7-palmitoleic acid + 0.002 8,11-eicosadienoic acid + 0.002 9-eicosenoic acid + 0.002 9-heptadecylenic acid + 0.002 adrenic acid + 0.0136 arachidonate + 0.002 behenic acid + 0.002 cerotic acid + 0.002 cis-cetoleic acid + 0.002 cis-erucic acid + 0.002 cis-gondoic acid + 0.0453 cis-vaccenic acid + 0.003 DHA + 0.002 dihomo-gamma-linolenate + 0.002 DPA + 0.002 eicosanoate + 0.002 elaidate + 0.0068 EPA + 0.002 gamma-linolenate + 0.002 heneicosanoic acid + 0.002 lauric acid + 0.002 lignocerate + 0.025 linoleate + 0.0075 linolenate + 0.002 margaric acid + 0.002 mead acid + 0.011 myristic acid + 0.002 nervonic acid + 0.002 nonadecylic acid + 0.061 oleate + 0.002 omega-3-arachidonic acid + 0.557 palmitate + 0.0358 palmitolate + 0.002 pentadecylic acid + 0.002 physeteric acid + 0.138 stearate + 0.002 stearidonic acid + 0.002 tricosanoic acid + 0.002 tridecylic acid + 0.002 ximenic acid | cytosol | - | - | 16137923
Fatty acid pool formation and breakdown | fatty acid pool <-> 0.0004 (10Z)-heptadecenoic acid + 0.0004 (11Z,14Z)-eicosadienoic acid + 0.0004 (11Z,14Z,17Z)-eicosatrienoic acid + 0.0004 (13Z)-eicosenoic acid + 0.0004 (13Z)-octadecenoic acid + 0.0004 (13Z,16Z)-docosadienoic acid + 0.0038 (4Z,7Z,10Z,13Z,16Z)-DPA + 0.0004 (6Z,9Z)-octadecadienoic acid + 0.0004 (6Z,9Z,12Z,15Z,18Z)-TPA + 0.0004 (6Z,9Z,12Z,15Z,18Z,21Z)-THA + 0.0004 (7Z)-octadecenoic acid + 0.0004 (7Z)-tetradecenoic acid + 0.0004 (9E)-tetradecenoic acid + 0.0004 (9Z,12Z,15Z,18Z)-TTA + 0.0004 (9Z,12Z,15Z,18Z,21Z)-TPA + 0.0004 10,13,16,19-docosatetraenoic acid + 0.0004 10,13,16-docosatriynoic acid + 0.0004 12,15,18,21-tetracosatetraenoic acid + 0.0004 13,16,19-docosatrienoic acid + 0.0004 7-palmitoleic acid + 0.0004 8,11-eicosadienoic acid + 0.0004 9-eicosenoic acid + 0.0004 9-heptadecylenic acid + 0.0014 adrenic acid + 0.1083 arachidonate + 0.0004 behenic acid + 0.0004 cerotic acid + 0.0004 cis-cetoleic acid + 0.0004 cis-erucic acid + 0.0004 cis-gondoic acid + 0.025 cis-vaccenic acid + 0.0278 DHA + 0.0215 dihomo-gamma-linolenate + 0.0059 DPA + 0.0004 eicosanoate + 0.0004 elaidate + 0.0116 EPA + 0.0029 gamma-linolenate + 0.0004 heneicosanoic acid + 0.0004 lauric acid + 0.0004 lignocerate + 0.1915 linoleate + 0.0084 linolenate + 0.0004 margaric acid + 0.0004 mead acid + 0.0133 myristic acid + 0.0004 nervonic acid + 0.0004 nonadecylic acid + 0.1545 oleate + 0.0115 omega-3-arachidonic acid + 0.222 palmitate + 0.0219 palmitolate + 0.0004 pentadecylic acid + 0.0004 physeteric acid + 0.1498 stearate + 0.0025 stearidonic acid + 0.0004 tricosanoic acid + 0.0004 tridecylic acid + 0.0004 ximenic acid | cytosol | - | - | -
long-chain-fatty-acid-CoA ligase ((6Z,9Z,12Z,15Z,18Z,21Z)-THA) | (6Z,9Z,12Z,15Z,18Z,21Z)-THA + ATP + CoA -> (6Z,9Z,12Z,15Z,18Z,21Z)-tetracosahexaenoyl-CoA + AMP + PPi | cytosol | 6.2.1.3 | ACSL4 or ACSBG1 or ACSL3 or ACSBG2 or SLC27A2 or ACSL1 or ACSL6 or ACSL5 | 9784915, 9784915
(6Z,9Z,12Z,15Z,18Z,21Z)-tetracosahexaenoyl-CoA hydrolase | (6Z,9Z,12Z,15Z,18Z,21Z)-tetracosahexaenoyl-CoA + H2O -> (6Z,9Z,12Z,15Z,18Z,21Z)-THA + CoA + H+ | cytosol | 3.1.2.2 | BAAT or ACOT6 | -
glycerol-3-phosphate acyltransferase | (6Z,9Z,12Z,15Z,18Z,21Z)-tetracosahexaenoyl-CoA + sn-glycerol-3-phosphate -> 1-acylglycerol-3P-6,9,12,15,18,21-tetra + CoA | cytosol | 2.3.1.15 | GPAM or GPAT3 or GPAT4 or GPAT2 | 12573444, 17170135, 17389595
1-acylglycerol-3P-LD-TG1 pool (liver tissue) formation | 0.0001 1-acylglycerol-3P-10,13,16,19-doco + 0.0001 1-acylglycerol-3P-10,13,16-docosa + 0.0001 1-acylglycerol-3P-10-heptade + 0.0001 1-acylglycerol-3P-11,14,17-eico + 0.0001 1-acylglycerol-3P-11,14-eicosa + 0.0001 1-acylglycerol-3P-11-docose + 0.0001 1-acylglycerol-3P-11-eico + 0.0001 1-acylglycerol-3P-12,15,18,21-tetra + 0.0001 1-acylglycerol-3P-13,16,19-doco + 0.0001 1-acylglycerol-3P-13,16-docosa + 0.0001 1-acylglycerol-3P-13-docose + 0.0001 1-acylglycerol-3P-13-eicose + 0.0001 1-acylglycerol-3P-13-octade + 0.0001 1-acylglycerol-3P-15-tetra + 0.0005 1-acylglycerol-3P-4,7,10,13,16,19-doco + 0.0001 1-acylglycerol-3P-4,7,10,13,16-docosa + 0.0013 1-acylglycerol-3P-5,8,11,14,17-eico + 0.0001 1-acylglycerol-3P-5,8,11-eico + 0.0001 1-acylglycerol-3P-5-tetrade + 0.0001 1-acylglycerol-3P-6,9,12,15,18,21-tetra + 0.0001 1-acylglycerol-3P-6,9,12,15,18-tetraco + 0.0028 1-acylglycerol-3P-6,9,12,15-octa + 0.0001 1-acylglycerol-3P-6,9-octa + 0.0017 1-acylglycerol-3P-7,10,13,16,19-docosa + 0.0001 1-acylglycerol-3P-7,10,13,16-docosa + 0.0286 1-acylglycerol-3P-7-hexade + 0.0001 1-acylglycerol-3P-7-octade + 0.0001 1-acylglycerol-3P-7-tetrade + 0.0001 1-acylglycerol-3P-8,11,14,17-eico + 0.0001 1-acylglycerol-3P-8,11-eico + 0.0001 1-acylglycerol-3P-9,12,15,18,21-tetra + 0.0001 1-acylglycerol-3P-9,12,15,18-tetraco + 0.0001 1-acylglycerol-3P-9-eicose + 0.0001 1-acylglycerol-3P-9-heptade + 0.0001 1-acylglycerol-3P-9-octade + 0.0001 1-acylglycerol-3P-9-tetrade + 0.0024 1-acylglycerol-3P-arach + 0.0208 1-acylglycerol-3P-cis-vac + 0.0013 1-acylglycerol-3P-dihomo-gamma + 0.0001 1-acylglycerol-3P-docosa + 0.0001 1-acylglycerol-3P-eico + 0.0048 1-acylglycerol-3P-gamma-lin + 0.0001 1-acylglycerol-3P-heneico + 0.0001 1-acylglycerol-3P-heptade + 0.0001 1-acylglycerol-3P-hexacosa + 0.0001 1-acylglycerol-3P-hexecose + 0.0001 1-acylglycerol-3P-laur + 0.0741 1-acylglycerol-3P-lin + 0.0037 1-acylglycerol-3P-linolen + 0.0096 1-acylglycerol-3P-myrist + 0.0001 1-acylglycerol-3P-nanode + 0.122 1-acylglycerol-3P-ol + 0.64 1-acylglycerol-3P-palm + 0.0001 1-acylglycerol-3P-palmn + 0.0001 1-acylglycerol-3P-pentade + 0.082 1-acylglycerol-3P-stea + 0.0001 1-acylglycerol-3P-tetraco + 0.0001 1-acylglycerol-3P-trico + 0.0001 1-acylglycerol-3P-tridec -> 1-acylglycerol-3P-LD-TG1 pool (liver tissue) | cytosol | - | - | 16137923
1-acylglycerol-3P-LD-PC pool (liver tissue) formation | 0.0005 1-acylglycerol-3P-10,13,16,19-doco + 0.0005 1-acylglycerol-3P-10,13,16-docosa + 0.0005 1-acylglycerol-3P-10-heptade + 0.0005 1-acylglycerol-3P-11,14,17-eico + 0.0005 1-acylglycerol-3P-11,14-eicosa + 0.0005 1-acylglycerol-3P-11-docose + 0.0005 1-acylglycerol-3P-11-eico + 0.0005 1-acylglycerol-3P-12,15,18,21-tetra + 0.0005 1-acylglycerol-3P-13,16,19-doco + 0.0005 1-acylglycerol-3P-13,16-docosa + 0.0005 1-acylglycerol-3P-13-docose + 0.0005 1-acylglycerol-3P-13-eicose + 0.0005 1-acylglycerol-3P-13-octade + 0.0005 1-acylglycerol-3P-15-tetra + 0.0252 1-acylglycerol-3P-4,7,10,13,16,19-doco + 0.0039 1-acylglycerol-3P-4,7,10,13,16-docosa + 0.0109 1-acylglycerol-3P-5,8,11,14,17-eico + 0.0005 1-acylglycerol-3P-5,8,11-eico + 0.0005 1-acylglycerol-3P-5-tetrade + 0.0005 1-acylglycerol-3P-6,9,12,15,18,21-tetra + 0.0005 1-acylglycerol-3P-6,9,12,15,18-tetraco + 0.0026 1-acylglycerol-3P-6,9,12,15-octa + 0.0005 1-acylglycerol-3P-6,9-octa + 0.0056 1-acylglycerol-3P-7,10,13,16,19-docosa + 0.0011 1-acylglycerol-3P-7,10,13,16-docosa + 0.0105 1-acylglycerol-3P-7-hexade + 0.0005 1-acylglycerol-3P-7-octade + 0.0005 1-acylglycerol-3P-7-tetrade + 0.0178 1-acylglycerol-3P-8,11,14,17-eico + 0.0005 1-acylglycerol-3P-8,11-eico + 0.0005 1-acylglycerol-3P-9,12,15,18,21-tetra + 0.0005 1-acylglycerol-3P-9,12,15,18-tetraco + 0.0005 1-acylglycerol-3P-9-eicose + 0.0005 1-acylglycerol-3P-9-heptade + 0.0005 1-acylglycerol-3P-9-octade + 0.0005 1-acylglycerol-3P-9-tetrade + 0.0709 1-acylglycerol-3P-arach + 0.0271 1-acylglycerol-3P-cis-vac + 0.0228 1-acylglycerol-3P-dihomo-gamma + 0.0005 1-acylglycerol-3P-docosa + 0.0005 1-acylglycerol-3P-eico + 0.0036 1-acylglycerol-3P-gamma-lin + 0.0005 1-acylglycerol-3P-heneico + 0.0005 1-acylglycerol-3P-heptade + 0.0005 1-acylglycerol-3P-hexacosa + 0.0005 1-acylglycerol-3P-hexecose + 0.0005 1-acylglycerol-3P-laur + 0.2479 1-acylglycerol-3P-lin + 0.0047 1-acylglycerol-3P-linolen + 0.0054 1-acylglycerol-3P-myrist + 0.0005 1-acylglycerol-3P-nanode + 0.1143 1-acylglycerol-3P-ol + 0.2781 1-acylglycerol-3P-palm + 0.0005 1-acylglycerol-3P-palmn + 0.0005 1-acylglycerol-3P-pentade + 0.1271 1-acylglycerol-3P-stea + 0.0005 1-acylglycerol-3P-tetraco + 0.0005 1-acylglycerol-3P-trico + 0.0005 1-acylglycerol-3P-tridec -> 1-acylglycerol-3P-LD-PC pool (liver tissue) | cytosol | - | - | 16137924
1-acylglycerol-3P-LD-PE pool (liver tissue) formation | 0.0005 1-acylglycerol-3P-10,13,16,19-doco + 0.0005 1-acylglycerol-3P-10,13,16-docosa + 0.0005 1-acylglycerol-3P-10-heptade + 0.0005 1-acylglycerol-3P-11,14,17-eico + 0.0005 1-acylglycerol-3P-11,14-eicosa + 0.0005 1-acylglycerol-3P-11-docose + 0.0005 1-acylglycerol-3P-11-eico + 0.0005 1-acylglycerol-3P-12,15,18,21-tetra + 0.0005 1-acylglycerol-3P-13,16,19-doco + 0.0005 1-acylglycerol-3P-13,16-docosa + 0.0005 1-acylglycerol-3P-13-docose + 0.0005 1-acylglycerol-3P-13-eicose + 0.0005 1-acylglycerol-3P-13-octade + 0.0005 1-acylglycerol-3P-15-tetra + 0.0459 1-acylglycerol-3P-4,7,10,13,16,19-doco + 0.0052 1-acylglycerol-3P-4,7,10,13,16-docosa + 0.0221 1-acylglycerol-3P-5,8,11,14,17-eico + 0.0005 1-acylglycerol-3P-5,8,11-eico + 0.0005 1-acylglycerol-3P-5-tetrade + 0.0005 1-acylglycerol-3P-6,9,12,15,18,21-tetra + 0.0005 1-acylglycerol-3P-6,9,12,15,18-tetraco + 0.0025 1-acylglycerol-3P-6,9,12,15-octa + 0.0005 1-acylglycerol-3P-6,9-octa + 0.0067 1-acylglycerol-3P-7,10,13,16,19-docosa + 0.0007 1-acylglycerol-3P-7,10,13,16-docosa + 0.0327 1-acylglycerol-3P-7-hexade + 0.0005 1-acylglycerol-3P-7-octade + 0.0005 1-acylglycerol-3P-7-tetrade + 0.0163 1-acylglycerol-3P-8,11,14,17-eico + 0.0005 1-acylglycerol-3P-8,11-eico + 0.0005 1-acylglycerol-3P-9,12,15,18,21-tetra + 0.0005 1-acylglycerol-3P-9,12,15,18-tetraco + 0.0005 1-acylglycerol-3P-9-eicose + 0.0005 1-acylglycerol-3P-9-heptade + 0.0005 1-acylglycerol-3P-9-octade + 0.0005 1-acylglycerol-3P-9-tetrade + 0.2125 1-acylglycerol-3P-arach + 0.0285 1-acylglycerol-3P-cis-vac + 0.0411 1-acylglycerol-3P-dihomo-gamma + 0.0005 1-acylglycerol-3P-docosa + 0.0005 1-acylglycerol-3P-eico + 0.0011 1-acylglycerol-3P-gamma-lin + 0.0005 1-acylglycerol-3P-heneico + 0.0005 1-acylglycerol-3P-heptade + 0.0005 1-acylglycerol-3P-hexacosa + 0.0005 1-acylglycerol-3P-hexecose + 0.0005 1-acylglycerol-3P-laur + 0.1312 1-acylglycerol-3P-lin + 0.0166 1-acylglycerol-3P-linolen + 0.0319 1-acylglycerol-3P-myrist + 0.0005 1-acylglycerol-3P-nanode + 0.0619 1-acylglycerol-3P-ol + 0.1243 1-acylglycerol-3P-palm + 0.0005 1-acylglycerol-3P-palmn + 0.0005 1-acylglycerol-3P-pentade + 0.1983 1-acylglycerol-3P-stea + 0.0005 1-acylglycerol-3P-tetraco + 0.0005 1-acylglycerol-3P-trico + 0.0005 1-acylglycerol-3P-tridec -> 1-acylglycerol-3P-LD-PE pool (liver tissue) | cytosol | - | - | 16137925